One subsystem of AGORA2 Staphylococcus aureus M0404, a genome-scale metabolic model of Staphylococcus aureus M0404, version 2.01: 17 reactions and 16 genes.

- ATP + 5-Phospho-alpha-D-ribose 1-diphosphate => Diphosphate + 1-(5-Phosphoribosyl)-ATP in the cytosol. ATP phosphoribosyltransferase (EC 2.4.2.17), encoded by 1224929.3.2390_2.peg.
- H2O + 1-(5-Phosphoribosyl)-ATP => H+ + Diphosphate + 1-(5-Phosphoribosyl)-AMP in the cytosol. phosphoribosyl-ATP pyrophosphatase (EC 3.6.1.31), encoded by 1224929.3.2382_5_4.peg.
- H2O + 1-(5-Phosphoribosyl)-AMP => 1-(5-Phosphoribosyl)-5-[(5-phosphoribosylamino)methylideneamino]imidazole-4-carboxamide in the cytosol. phosphoribosyl-AMP cyclohydrolase (EC 3.5.4.19), encoded by 1224929.3.2382_5_4.peg.
- 1-(5-Phosphoribosyl)-5-[(5-phosphoribosylamino)methylideneamino]imidazole-4-carboxamide <=> 5-[(5-phospho-1-deoxyribulos-1-ylamino)methylideneamino]-1-(5-phosphoribosyl)imidazole-4-carboxamide in the cytosol. 1-(5-phosphoribosyl)-5-[(5-phosphoribosylamino)methylideneamino)imidazole-4-carboxamide isomerase (EC 5.3.1.16), encoded by 1224929.3.2384_6.peg.
- L-glutamine + 5-[(5-phospho-1-deoxyribulos-1-ylamino)methylideneamino]-1-(5-phosphoribosyl)imidazole-4-carboxamide => 5-Amino-1-(5-Phospho-D-ribosyl)imidazole-4-carboxamide + D-erythro-1-(Imidazol-4-yl)glycerol 3-phosphate + L-glutamate + H+ in the cytosol. Imidazole-glycerol-3-phosphate synthase (EC 2.4.2.-), encoded by 1224929.3.2385_7.peg.
- D-erythro-1-(Imidazol-4-yl)glycerol 3-phosphate => H2O + 3-(Imidazol-4-yl)-2-oxopropyl phosphate in the cytosol. imidazoleglycerol-phosphate dehydratase (EC 4.2.1.19), encoded by 1224929.3.2386_8.peg.
- 2-Oxoglutarate + L-Histidinol phosphate <=> L-glutamate + 3-(Imidazol-4-yl)-2-oxopropyl phosphate in the cytosol. Histidinol-phosphate aminotransferase (EC 2.6.1.9), encoded by B962_RS16205 and B962_RS06300.
- H2O + L-Histidinol phosphate => L-Histidinol + phosphate in the cytosol. histidinol-phosphatase (EC 3.1.3.15), no gene assigned.
- H2O + L-Histidinol + 2 NAD+ => 3 H+ + L-histidine + 2 NADH in the cytosol. histidinol dehydrogenase (EC 1.1.1.23), encoded by 1224929.3.2388_15.peg.
- L-histidine => Ammonium + Urocanate in the cytosol. Histidase (EC 4.3.1.3), encoded by B962_RS16420.
- H2O + Urocanate => 4-Imidazolone-5-propanoate in the cytosol. Urocanase (EC 4.2.1.49), encoded by B962_RS14510.
- 4-Imidazolone-5-propanoate + H2O => N-Formimidoyl-L-glutamate + H+ in the cytosol. Imidazolonepropionase (EC 3.5.2.7), encoded by B962_RS14505.
- N-Formimidoyl-L-glutamate + H2O + H+ => Formamide + L-glutamate in the cytosol. formimidoylglutamase (EC 3.5.3.8), encoded by B962_RS14525.
- L-Histidinol + NAD+ <=> H+ + L-Histidinal + NADH in the cytosol. L-histidinol:NAD+ oxidoreductase, encoded by B962_RS16210.
- H2O + L-Histidinal + NAD+ => 2 H+ + L-histidine + NADH in the cytosol. L-histidinal:NAD+ oxidoreductase, encoded by B962_RS16210.
- H2O + imidazole-4-acetaldehyde + NAD+ => 2 H+ + imidazol-4-ylacetate + NADH in the cytosol. Imidazole Acetaldeyde Dehydrogenase (EC 1.2.1.3), encoded by B962_RS12590 or B962_RS13490.
- H2O + Indole-3-acetamide => indole-3-acetate + Ammonium in the cytosol. iad[c] amidohydrolase (EC 3.5.1.4), encoded by B962_RS13040.

Subsystem: Histidine metabolism